Butanoate metabolism - Salmonella bongori serovar 48:z41:--
KEGG pathway sbv00650
Organism: Salmonella bongori serovar 48:z41:-- (Prokaryotes > Bacteria > Enterobacteria > Salmonella)
Derived from the reference map by orthology, which does not show that the pathway is active here.
Class: Metabolism > Carbohydrate metabolism

## GABA (gamma-Aminobutyrate) shunt (module M00027, partly present)
1. L-Glutamate => 4-Aminobutanoate. Reaction R00261. No gene is listed for this step.
2. 4-Aminobutanoate <=> Succinate semialdehyde. 4-Aminobutanoate + 2-Oxoglutarate <=> Succinate semialdehyde + L-Glutamate (R01648, EC 2.6.1.19). Catalysed by 4-aminobutyrate aminotransferase: N643_15705; 4-aminobutyrate aminotransferase / (S)-3-amino-2-methylpropionate transaminase / 5-aminovalerate transaminase: N643_11795.
3. Succinate semialdehyde => Succinate. Succinate semialdehyde + NAD+ + H2O <=> Succinate + NADH + H+ (R00713, EC 1.2.1.16, 1.2.1.24). Catalysed by succinate-semialdehyde dehydrogenase / glutarate-semialdehyde dehydrogenase: gabD (N643_11790), N643_20215; succinate-semialdehyde dehydrogenase: N643_06470. Alternatively: Succinate semialdehyde + NADP+ + H2O <=> Succinate + NADPH + H+ (R00714, EC 1.2.1.16, 1.2.1.79). Catalysed by succinate-semialdehyde dehydrogenase / glutarate-semialdehyde dehydrogenase: gabD, N643_20215; succinate-semialdehyde dehydrogenase: N643_06470.

## Further reactions
- Acetyl-CoA <=> Acetoacetyl-CoA. 2 Acetyl-CoA <=> CoA + Acetoacetyl-CoA (R00238, EC 2.3.1.9). Catalysed by acetyl-CoA C-acetyltransferase: N643_12865.
- Succinate <=> Fumarate. Quinone + Succinate <=> Hydroquinone + Fumarate (R02164, EC 1.3.5.1). Catalysed by succinate dehydrogenase flavoprotein subunit: sdhA (N643_03155); succinate dehydrogenase iron-sulfur subunit: sdhB (N643_03160); succinate dehydrogenase cytochrome b subunit: sdhC (N643_03145); succinate dehydrogenase membrane anchor subunit: sdhD (N643_03150); succinate dehydrogenase flavoprotein subunit: N643_19180; succinate dehydrogenase iron-sulfur subunit: N643_19175; succinate dehydrogenase subunit C: N643_19170; succinate dehydrogenase subunit D: N643_19165.
- Pyruvate => Acetyl-CoA. Acetyl-CoA + Formate <=> CoA + Pyruvate (R00212, EC 2.3.1.54). Catalysed by formate C-acetyltransferase: N643_04120, N643_14170.
- Pyruvate => (S)-2-Acetolactate. (S)-2-Acetolactate + CO2 <=> 2 Pyruvate (R00226, EC 2.2.1.6). Catalysed by acetolactate synthase I/II/III large subunit: N643_00495, N643_16740, N643_17220; acetolactate synthase I/III small subunit: ilvH (N643_00500), N643_16735; acetolactate synthase II small subunit: ilvM (N643_17225).
- Pyruvate => Acetyl-CoA. 2 Reduced ferredoxin + Acetyl-CoA + CO2 + 2 H+ <=> 2 Oxidized ferredoxin + Pyruvate + CoA (R01196, EC 1.2.7.1). Catalysed by pyruvate-ferredoxin/flavodoxin oxidoreductase: N643_07170.
- Butanal => Butanoyl-CoA. Butanal + CoA + NAD+ <=> Butanoyl-CoA + NADH + H+ (R01172, EC 1.2.1.10). Catalysed by acetaldehyde dehydrogenase / alcohol dehydrogenase: N643_07770.
- Crotonoyl-CoA <=> (S)-3-Hydroxybutanoyl-CoA. (S)-3-Hydroxybutanoyl-CoA <=> Crotonoyl-CoA + H2O (R03026, EC 4.2.1.17). Catalysed by 3-hydroxyacyl-CoA dehydrogenase / enoyl-CoA hydratase / 3-hydroxybutyryl-CoA epimerase: fadJ (N643_10610); 3-hydroxyacyl-CoA dehydrogenase / enoyl-CoA hydratase / 3-hydroxybutyryl-CoA epimerase / enoyl-CoA isomerase: fadB (N643_17595).
- (S)-3-Hydroxybutanoyl-CoA <=> Acetoacetyl-CoA. (S)-3-Hydroxybutanoyl-CoA + NAD+ <=> Acetoacetyl-CoA + NADH + H+ (R01975, EC 1.1.1.35). Catalysed by 3-hydroxyacyl-CoA dehydrogenase / enoyl-CoA hydratase / 3-hydroxybutyryl-CoA epimerase: fadJ; 3-hydroxyacyl-CoA dehydrogenase / enoyl-CoA hydratase / 3-hydroxybutyryl-CoA epimerase / enoyl-CoA isomerase: fadB.
- (S)-3-Hydroxybutanoyl-CoA <=> (R)-3-Hydroxybutanoyl-CoA (R03276, EC 5.1.2.3). Catalysed by 3-hydroxyacyl-CoA dehydrogenase / enoyl-CoA hydratase / 3-hydroxybutyryl-CoA epimerase: fadJ; 3-hydroxyacyl-CoA dehydrogenase / enoyl-CoA hydratase / 3-hydroxybutyryl-CoA epimerase / enoyl-CoA isomerase: fadB.
- 4-Hydroxybutanoic acid <=> Succinate semialdehyde. 4-Hydroxybutanoic acid + NAD+ <=> Succinate semialdehyde + NADH + H+ (R01644, EC 1.1.1.61). Catalysed by 4-hydroxybutyrate dehydrogenase / sulfolactaldehyde 3-reductase: N643_17755.

## Compounds on the reference map, across all species
Pyruvate; Acetyl-CoA; L-Glutamate; 2-Oxoglutarate; Succinate; Succinyl-CoA; Fumarate; Methanol; Butanoyl-CoA; Acetoacetate; Acetone; Succinate semialdehyde; Butanoic acid; Acetoacetyl-CoA; 4-Aminobutanoate; (S)-3-Hydroxy-3-methylglutaryl-CoA; (R)-Malate; Diacetyl; (R)-Acetoin; Crotonoyl-CoA; 4-Hydroxybutanoic acid; (R)-3-Hydroxybutanoate; (S)-3-Hydroxybutanoyl-CoA; Maleic acid; Butanal; (S)-Acetoin; Propan-2-ol; Vinylacetyl-CoA; Glutaconyl-1-CoA; Butanoylphosphate; 2-Hydroxyglutarate; (R,R)-Butane-2,3-diol; (S,S)-Butane-2,3-diol; 2-Hydroxyglutaryl-CoA; (R)-3-Hydroxybutanoyl-CoA; (R)-3-((R)-3-Hydroxybutanoyloxy)butanoate; (S)-2-Acetolactate; 1-Butanol; Poly-beta-hydroxybutyrate; 3-Butynoate; 3-Butyn-1-al; 3-Butyn-1-ol; 4-Hydroxybutyryl-CoA; Methyl acetate; meso-2,3-Butanediol; Propane; Butane

## Related pathways
- Glycolysis / Gluconeogenesis; Citrate cycle (TCA cycle); Alanine, aspartate and glutamate metabolism; Arginine and proline metabolism; Pyruvate metabolism; Vitamin B6 metabolism
